Purine metabolism in an unnamed organism
Subsystem of iIS312 (BioModels MODEL2408050002), a genome-scale metabolic model of an unnamed organism. It holds 29 reactions and 29 genes.
The model assigns no subsystems; reactions are grouped by the KEGG pathway of their KEGG reaction, so a group may be only a fragment of its pathway.

1. Pyruvate kinase, EC 2.7.1.40
   ADP C10H12N5O10P2 + H+ + Phosphoenolpyruvate => ATP C10H12N5O13P3 + Pyruvate  (cytosol)
   Genes: TCDM_00417

2. Adenosine hydrolase, EC 3.2.2.8, 3.2.2.7, 3.2.2.1
   Adenosine + H2O => Adenine + D-Ribose  (cytosol)
   Genes: TCDM_00313

3. Adenine phosphoribosyltransferase, EC 2.4.2.8, 2.4.2.7
   Adenine + 5-Phospho-alpha-D-ribose 1-diphosphate <=> AMP C10H12N5O7P + Diphosphate  (cytosol)
   Genes: TCDM_01381 or TCDM_01382

4. Ribosylpyrimidine nucleosidase, EC 3.2.2.8, 3.2.2.1
   Guanosine + H2O => Guanine + D-Ribose  (cytosol)
   Genes: TCDM_00313

5. Guanine phosphoribosyltransferase, EC 2.4.2.8, 2.4.2.7, 2.4.2.22
   Guanine + 5-Phospho-alpha-D-ribose 1-diphosphate <=> GMP + Diphosphate  (cytosol)
   Genes: TCDM_01381 or TCDM_01382

6. Guanylate kinase (GMP:ATP), EC 2.7.4.8
   ATP C10H12N5O13P3 + GMP <=> ADP C10H12N5O10P2 + GDP  (cytosol)
   Genes: TCDM_04894 or TCDM_06585

7. Guanine deaminase, EC 3.5.4.3
   Guanine + H2O + H+ => Ammonium + Xanthine  (cytosol)
   Genes: TCDM_04261

8. Inosine hydrolase, EC 3.2.2.8, 3.2.2.2, 3.2.2.1
   H2O + Inosine => Hypoxanthine + D-Ribose  (cytosol)
   Genes: TCDM_00313

9. Xanthosine hydrolase, EC 3.2.2.1
   H2O + Xanthosine => D-Ribose + Xanthine  (cytosol)
   Genes: TCDM_00313

10. Adenylosuccinate synthase, EC 6.3.4.4
   L-Aspartate + GTP + IMP => N6-(1,2-Dicarboxyethyl)-AMP + GDP + 2 H+ + Phosphate  (cytosol)
   Genes: TCDM_08690

11. Adenylsuccinate lyase, EC 4.3.2.2
   N6-(1,2-Dicarboxyethyl)-AMP <=> AMP C10H12N5O7P + Fumarate  (cytosol)
   Genes: TCDM_07701

12. Adenylosuccinate lyase, EC 4.3.2.2
   (S)-2-[5-Amino-1-(5-phospho-D-ribosyl)imidazole-4-carboxamido]succinate <=> 5-Amino-1-(5-Phospho-D-ribosyl)imidazole-4-carboxamide + Fumarate  (cytosol)
   Genes: TCDM_07701

13. Adenosine kinase, EC 2.7.1.74, 2.7.1.20
   Adenosine + ATP C10H12N5O13P3 <=> ADP C10H12N5O10P2 + AMP C10H12N5O7P + H+  (cytosol)
   Genes: TCDM_01513 or TCDM_02507

14. Adenosine kinase, mitochondria, EC 2.7.1.74, 2.7.1.20
   Adenosine + ATP C10H12N5O13P3 <=> ADP C10H12N5O10P2 + AMP + H+  (mitochondria)
   Genes: TCDM_01513 or TCDM_02509

15. Deoxyadenosine kinase, EC 2.7.1.74, 2.7.1.145, 2.7.1.76
   ATP C10H12N5O13P3 + Deoxyadenosine => ADP C10H12N5O10P2 + DAMP + H+  (cytosol)

16. Adenylate kinase, EC 2.7.4.3
   AMP C10H12N5O7P + ATP C10H12N5O13P3 <=> 2 ADP C10H12N5O10P2  (cytosol)
   Genes: TCDM_03235 or TCDM_04158 or TCDM_08877 or TCDM_13770 or TCDM_13973 or TCDM_14420

17. Adenylate kinase  mitochondrial, EC 2.7.4.3
   AMP + ATP C10H12N5O13P3 <=> 2 ADP C10H12N5O10P2  (mitochondria)
   Genes: TCDM_03235 or TCDM_04158 or TCDM_08877 or TCDM_13770 or TCDM_13973 or TCDM_14420

18. Nucleoside-diphosphate kinase (ATP:GDP), EC 2.7.4.6
   ATP C10H12N5O13P3 + GDP <=> ADP C10H12N5O10P2 + GTP  (cytosol)
   Genes: TCDM_00105 or TCDM_02792

19. Nucleoside-diphosphate kinase (ATP:dADP), EC 2.7.4.6
   ATP C10H12N5O13P3 + DADP <=> ADP C10H12N5O10P2 + DATP  (cytosol)
   Genes: TCDM_00105 or TCDM_02792

20. Nucleoside diphosphate kinase  ATPIDP, EC 2.7.4.6
   ATP C10H12N5O13P3 + IDP <=> ADP C10H12N5O10P2 + ITP  (cytosol)
   Genes: TCDM_00105 or TCDM_02792

21. Adenylate cyclase, EC 4.6.1.1
   ATP C10H12N5O13P3 => CAMP + Diphosphate  (cytosol)
   Genes: TCDM_04492 or TCDM_05518 or TCDM_06651 or TCDM_06652 or TCDM_06674 or TCDM_11064 or TCDM_13070

22. Deoxyguanylate kinase (dGMP:ATP), EC 2.7.4.13, 2.7.4.12, 2.7.4.8
   ATP C10H12N5O13P3 + DGMP <=> ADP C10H12N5O10P2 + DGDP  (cytosol)
   Genes: TCDM_04894 or TCDM_06585

23. Nucleoside-diphosphate kinase (ATP:dGDP), EC 2.7.4.6
   ATP C10H12N5O13P3 + DGDP <=> ADP C10H12N5O10P2 + DGTP  (cytosol)
   Genes: TCDM_00105 or TCDM_02792

24. GMP synthase, EC 6.3.5.2
   ATP C10H12N5O13P3 + L-Glutamine + H2O + Xanthosine 5'-phosphate => AMP C10H12N5O7P + L-Glutamate + GMP + 2 H+ + Diphosphate  (cytosol)
   Genes: TCDM_06857

25. ATPase  cytosolic, EC 3.6.1.5, 3.6.3.34, 3.6.3.20, 3.6.3.53, 3.6.3.8, 3.6.3.32, 3.6.4.12, 3.6.3.48, 3.6.3.40, 3.6.3.9, 3.6.3.23, 3.6.3.22, 3.6.3.54, 3.6.3.1, 3.6.1.8, 3.6.3.29, 3.6.3.17, 3.6.3.50, 3.6.3.39, 3.6.3.19, 3.6.3.4, 3.6.3.35, 3.6.3.16, 3.6.4.4, 3.6.3.37, 3.6.4.8, 3.6.3.31, 3.6.3.6, 3.6.4.5, 3.6.3.52, 3.6.3.2, 3.6.3.14, 3.6.3.51, 3.6.3.25, 3.6.3.38, 3.6.3.33, 3.6.3.43, 3.6.4.10, 3.6.4.13, 3.6.3.3, 3.6.3.10, 3.6.3.24, 3.6.3.44, 3.6.3.15, 3.6.3.5, 3.6.1.3, 3.6.1.15, 3.6.4.2, 3.6.4.3, 3.6.3.42, 3.6.3.11, 3.6.3.28, 3.6.3.30, 3.6.4.1, 3.6.4.11, 3.6.3.47, 3.6.4.6, 3.6.3.36, 3.6.3.21, 3.6.3.12, 3.6.3.18, 3.6.3.26, 3.6.3.27, 3.6.3.7, 3.6.4.9, 3.6.4.7, 3.6.3.46, 3.6.3.41, 3.6.3.49
   ATP C10H12N5O13P3 [cytosol] + H2O [cytosol] => ADP C10H12N5O10P2 [cytosol] + H+ [extracellular space] + Phosphate [cytosol]
   Genes: TCDM_05654

26. Nucleoside-diphosphate kinase (ATP:GDP), nuclear, EC 2.7.4.6
   ATP + GDP <=> ADP + GTP  (nucleus)
   Genes: TCDM_00105 or TCDM_02792

27. Nucleoside-diphosphate kinase (ATP:dGDP), nuclear, EC 2.7.4.6
   ATP + DGDP <=> ADP + DGTP  (nucleus)
   Genes: TCDM_00105 or TCDM_02792

28. Nucleoside-diphosphate kinase (ATP:dADP), nuclear, EC 2.7.4.6
   ATP + DADP <=> ADP + DATP  (nucleus)
   Genes: TCDM_00105 or TCDM_02792

29. Nucleoside-diphosphate kinase (ATP:IDP), nuclear, EC 2.7.4.6
   ATP + IDP <=> ADP + ITP  (nucleus)
   Genes: TCDM_00105 or TCDM_02792

Genes: TCDM_00417, TCDM_00313, TCDM_01381, TCDM_01382, TCDM_08690, TCDM_01513, TCDM_02507, TCDM_02509, TCDM_03235, TCDM_04158, TCDM_08877, TCDM_13770, TCDM_13973, TCDM_14420, TCDM_07701, TCDM_00105, TCDM_02792, TCDM_04492, TCDM_05518, TCDM_06651, TCDM_06652, TCDM_06674, TCDM_11064, TCDM_13070, TCDM_04894, TCDM_06585, TCDM_06857, TCDM_05654, TCDM_04261